AGORA2 Salmonella enterica subsp enterica serovar Agona str 28 O 08: Purine synthesis
Organism: Salmonella enterica subsp enterica serovar Agona str 28 O 08
13 reactions and 13 genes.

- N6-(1,2-Dicarboxyethyl)-AMP <=> AMP + Fumarate in the cytosol. adenylsuccinate lyase (EC 4.3.2.2), encoded by (WP_000423763.1 or SA28_RS16235) or (SA28_RS16235 or WP_000423763.1).
- (S)-2-[5-Amino-1-(5-phospho-D-ribosyl)imidazole-4-carboxamido]succinate <=> 5-Amino-1-(5-Phospho-D-ribosyl)imidazole-4-carboxamide + Fumarate in the cytosol. adenylosuccinate lyase (EC 4.3.2.2), encoded by (SA28_RS16235 or WP_000423763.1) or (WP_000423763.1 or SA28_RS16235).
- 10-Formyltetrahydrofolate + 5-Amino-1-(5-Phospho-D-ribosyl)imidazole-4-carboxamide <=> 5-Formamido-1-(5-phospho-D-ribosyl)imidazole-4-carboxamide + 5,6,7,8-Tetrahydrofolate in the cytosol. Phosphoribosylaminoimidazolecarboxamide Formyltransferase (EC 2.1.2.3), encoded by 1265615.3.4686_12.peg.
- H2O + IMP <=> 5-Formamido-1-(5-phospho-D-ribosyl)imidazole-4-carboxamide in the cytosol. IMP Cyclohydrolase (EC 2.1.2.3, 3.5.4.10), encoded by 1265615.3.4686_12.peg.
- L-glutamine + H2O + 5-Phospho-alpha-D-ribose 1-diphosphate => L-glutamate + Diphosphate + 5-Phospho-beta-D-ribosylamine in the cytosol. Glutamine Phosphoribosyldiphosphate Amidotransferase (EC 2.4.2.14), encoded by 1265615.3.2408.peg.
- ATP + Glycine + 5-Phospho-beta-D-ribosylamine => ADP + N1-(5-Phospho-D-ribosyl)glycinamide + H+ + phosphate in the cytosol. phosphoribosylglycinamide synthetase (EC 6.3.4.13), encoded by 1265615.3.4687.peg.
- 10-Formyltetrahydrofolate + N1-(5-Phospho-D-ribosyl)glycinamide => N2-Formyl-N1-(5-phospho-D-ribosyl)glycinamide + H+ + 5,6,7,8-Tetrahydrofolate in the cytosol. phosphoribosylglycinamide formyltransferase, irreversible (EC 2.1.2.2), encoded by 1265615.3.954_3.peg.
- ATP + N2-Formyl-N1-(5-phospho-D-ribosyl)glycinamide + L-glutamine + H2O => ADP + 2-(Formamido)-N1-(5-phospho-D-ribosyl)acetamidine + L-glutamate + H+ + phosphate in the cytosol. Phosphoribosylformylglycinamidine Synthase (EC 6.3.5.3), encoded by 1265615.3.4507_5_6.peg or 1265615.3.4507_5_6.peg.
- ATP + 2-(Formamido)-N1-(5-phospho-D-ribosyl)acetamidine => ADP + 5-amino-1-(5-phospho-D-ribosyl)imidazole + 2 H+ + phosphate in the cytosol. phosphoribosylaminoimidazole synthase (EC 6.3.3.1), encoded by 1265615.3.955_8.peg.
- 5-amino-1-(5-phospho-D-ribosyl)imidazole + ATP + Bicarbonate => 5-amino-1-(5-phospho-D-ribosyl)imidazole-4-carboxylate + ADP + H+ + phosphate in the cytosol. Phosphoribosylaminoimidazole carboxylase (EC 4.1.1.21), encoded by 1265615.3.1542_15.peg.
- 5-amino-1-(5-phospho-D-ribosyl)imidazole-4-carboxylate + L-aspartate + ATP => (S)-2-[5-Amino-1-(5-phospho-D-ribosyl)imidazole-4-carboxamido]succinate + ADP + H+ + phosphate in the cytosol. phosphoribosylaminoimidazolesuccinocarboxamide synthase (EC 6.3.2.6), encoded by 1265615.3.970_10.peg.
- ATP + Formate + N1-(5-Phospho-D-ribosyl)glycinamide => ADP + N2-Formyl-N1-(5-phospho-D-ribosyl)glycinamide + H+ + phosphate in the cytosol. GAR transformylase-T (EC 2.1.2.-), encoded by SA28_RS11775 or WP_000173431.1.
- ATP + Inosine => ADP + H+ + IMP in the cytosol. Insosine Kinase (EC 2.7.1.73), encoded by SA28_RS14090.